# Pentose and glucuronate interconversions - Acinetobacter sp. LUNF3
KEGG pathway acif00040
Organism: Acinetobacter sp. LUNF3 (Prokaryotes > Bacteria > other Gammaproteobacteria > Acinetobacter)
Projected from a reference pathway through KEGG orthologs, so not all of it need apply to this organism.
Only part of this genome's gene assignments is listed here.
Class: Metabolism > Carbohydrate metabolism

Reactions:
D-Glucose 1-phosphate => UDP-glucose. UTP + D-Glucose 1-phosphate <=> Diphosphate + UDP-glucose (R00289, EC 2.7.7.9). Catalysed by UTP--glucose-1-phosphate uridylyltransferase: galU (MN200_00450).
D-Ribulose 5-phosphate <=> D-Xylulose 5-phosphate (R01529, EC 5.1.3.1). Catalysed by ribulose-phosphate 3-epimerase: rpe (MN200_03455).
